One subsystem of A_bin.23 (SizheQiu/OralMicroIX), a genome-scale metabolic model of an organism or community that the file does not name: 7 reactions and 3 genes.
The model file names no subsystems; reactions are grouped by the subsystem or pathway that their identifiers have in BiGG, VMH, KEGG or MetaCyc, so a group may be only a fragment of its pathway.

1. CoA:apo-[acyl-carrier-protein] pantetheinephosphotransferase, cytosol, EC 2.7.8.7
   Apoprotein + CoA → Acyl carrier protein + Adenosine 3',5'-bisphosphate  (cytosol)
   Genes: k141_735085_length_10497_cov_9_4401_7
   MetaNetX MNXR95403

2. Nucleotide phosphatase
   Nicotinate D-ribonucleoside + Phosphate ⇌ Nicotinate + Alpha-D-Ribose 1-phosphate + H+  (cytosol)
   Genes: k141_565155_length_2399_cov_5_5797_2

3. Purine-nucleoside phosphorylase
   Phosphate + N Ribosylnicotinamide ⇌ Nicotinamide + Alpha-D-Ribose 1-phosphate + H+  (cytosol)
   Genes: k141_565155_length_2399_cov_5_5797_2

4. Pyridoxal kinase
   ATP + Pyridoxal → ADP + Pyridoxal 5'-phosphate + H+  (cytosol)

5. Hydrogen peroxide reductase (thioredoxin), EC 1.11.1.15, 1.11.1.16
   Hydrogen peroxide + Reduced thioredoxin → 2 H2O + Oxidized thioredoxin  (cytosol)
   Genes: k141_409083_length_1638_cov_4_6239_1
   MetaNetX MNXR104815

6. Thiamine diphosphokinase
   ATP + Thiamin → AMP + Thiamine diphosphate + H+  (cytosol)

7. O-succinylbenzoate-CoA ligase
   ATP + CoA + O-Succinylbenzoate → AMP + Diphosphate + O-Succinylbenzoyl-CoA  (cytosol)

Subsystem: Cofactor and Prosthetic Group Metabolism